Bacterial secretion system - Pseudomonas chlororaphis subsp. piscium
KEGG pathway pchp03070
Organism: Pseudomonas chlororaphis subsp. piscium (Prokaryotes > Bacteria > other Gammaproteobacteria > Pseudomonas)
Genes are placed on KEGG's reference pathway by orthology. The organism may not use every step.
Only part of this genome's gene assignments is listed here.
Class: Environmental Information Processing > Membrane transport

[Genes]
C4K32_4882: Protein translocase subunit SecA [K03070; EC 7.4.2.8]
C4K32_0383: Protein-export protein SecB (maintains pre-export unfolded state) [K03071]
C4K32_5082: preprotein translocase subunit SecD [K03072]
C4K32_5081: preprotein translocase subunit SecF [K03074]
C4K32_5620: Protein translocase subunit SecY [K03076]
C4K32_1164: Signal recognition particle protein Ffh [K03106; EC 3.6.5.4]
C4K32_5937: Signal recognition particle receptor FtsY [K03110]
C4K32_0434: sec-independent protein translocase protein TatA [K03116]
C4K32_0433: sec-independent protein translocase protein TatB [K03117]
C4K32_0432: sec-independent protein translocase protein TatC [K03118]
C4K32_5083: Preprotein translocase subunit YajC [K03210]
C4K32_6323: Inner membrane protein translocase component YidC, long form [K03217]
C4K32_4138: membrane fusion protein, hemolysin D [K11003]
C4K32_4139: ATP-binding cassette, subfamily B, bacterial HlyB/CyaB [K11004]
C4K32_4397: hemolysin [K11016]
C4K32_4396: hemolysin activation/secretion protein [K11017]
C4K32_3648: serine/threonine-protein kinase PpkA [K11912; EC 2.7.11.1]
C4K32_3655: type VI secretion system protein [K11913]
C4K32_6164: Protein serine/threonine phosphatase PrpC, regulation of stationary phase [K11915; EC 3.1.3.16]
